A KEGG organism pathway
Organism: Bacillus cereus ATCC 14579 (Prokaryotes > Bacteria > Bacilli > Bacillus)
The steps and any description are KEGG's general ones. This genome's genes are matched to them by orthology.

## Reactions
  Malonyl-CoA + Acyl-carrier protein => Malonyl-[acyl-carrier protein]. Malonyl-CoA + Acyl-carrier protein <=> CoA + Malonyl-[acyl-carrier protein] (R01626, EC 2.3.1.39). Catalysed by [acyl-carrier-protein] S-malonyltransferase: BC3850.
  Apo-[acyl-carrier protein] => Acyl-carrier protein. CoA + Apo-[acyl-carrier protein] <=> Adenosine 3',5'-bisphosphate + Acyl-carrier protein (R01625, EC 2.7.8.7). Catalysed by holo-[acyl-carrier protein] synthase: BC0262.

## Other genes on the map
  BC3848: Acyl carrier protein [K02078]

The pathway described above: Mycolic acid biosynthesis - Bacillus cereus ATCC 14579
KEGG pathway bce00074
Class: Metabolism > Lipid metabolism

Mycolic acids are alpha-alkyl, beta-hydroxy long-chain fatty acids, which are essential components of the cell walls of mycobacteria and related bacteria such as Nocardia and Rhodococcus. The structures of mycolic acids are composed of a meromycolic chain and an alpha-branch. Functional groups and carbon chain lengths vary depending on the genus, species and strain levels of bacteria. Corynebacteria also synthesize mycolic acids, called corynomycolic acids, which are shorter and less modified than mycobacterial mycolic acids. In mycobacteria, the biosynthetic pathway starts with de novo synthesis and elongation of fatty acids by FAS I and FAS II, respectively. FAS II products undergo further elongation, desaturation and modification to produce meromycolic acids, while carboxylation of very-long-chain acyl-CoA further elongated by FAS I yields carboxyacyl-CoA (alpha-branch). Mycolic beta-ketoester formed by condensation of the activated meromycolic chain and the carboxylated acyl chain, upon reduction, leads to the mature mycolate, TMM (trehalose monomycolate). Mycolyltransferase (Ag85) then catalyzes the transfer of a mycolate from TMM to the cell wall arabinogalactan and to other TMMs to form mAGP and TDM (trehalose dimycolate), respectively.
